One subsystem of SRR9222138.asm1 (Gibbons-Lab/2021_microbiome_course_data), a genome-scale metabolic model of an organism or community that the file does not name: 20 reactions and 25 genes.
The model file names no subsystems; reactions are grouped by the subsystem or pathway that their identifiers have in BiGG, VMH, KEGG or MetaCyc, so a group may be only a fragment of its pathway.

1. Aldehyde dehydrogenase  indole 3 acetaldehyde  NADP, EC 1.2.1.5
   H2O + Indole 3 acetaldehyde + NADP+ → 2 H+ + Indole 3 acetate + NADPH  (cytosol)
   Genes: k141_82_208

2. 3-deoxy-D-arabino-heptulosonate 7-phosphate synthetase, EC 2.5.1.54
   D-Erythrose 4-phosphate + H2O + Phosphoenolpyruvate → 2-Dehydro-3-deoxy-D-arabino-heptonate 7-phosphate + Phosphate  (cytosol)
   Genes: k141_113_21 or k141_136_5

3. 3-dehydroquinate synthase, EC 4.2.3.4
   2-Dehydro-3-deoxy-D-arabino-heptonate 7-phosphate → 3-Dehydroquinate + Phosphate  (cytosol)
   Genes: k141_77_38

4. 3-dehydroquinate dehydratase, irreversible, EC 4.2.1.10
   3-Dehydroquinate → 3-Dehydroshikimate + H2O  (cytosol)
   Genes: k141_139_95 or k141_41_8 or k141_77_38

5. Shikimate dehydrogenase, EC 1.1.1.25, 1.1.1.282
   3-Dehydroshikimate + H+ + NADPH ⇌ NADP+ + Shikimate  (cytosol)
   Genes: k141_129_95 or k141_77_38

6. Shikimate kinase, EC 2.7.1.71
   ATP + Shikimate → ADP + H+ + Shikimate 5-phosphate  (cytosol)
   Genes: k141_77_38 or k141_99_47

7. 3-phosphoshikimate 1-carboxyvinyltransferase, EC 2.5.1.19
   Phosphoenolpyruvate + Shikimate 5-phosphate ⇌ 5-O-(1-Carboxyvinyl)-3-phosphoshikimate + Phosphate  (cytosol)
   Genes: k141_68_110 or k141_77_38

8. Chorismate synthase, EC 4.2.3.5
   5-O-(1-Carboxyvinyl)-3-phosphoshikimate → Chorismate + Phosphate  (cytosol)
   Genes: k141_82_330

9. Anthranilate synthase, EC 4.1.3.27
   Chorismate + L-Glutamine → Anthranilate + L-Glutamate + H+ + Pyruvate  (cytosol)
   Genes: k141_32_24 or k141_32_25 or (k141_32_24 and k141_32_25) or (k141_32_24 and k141_32_26) or (k141_32_24 and k141_96_76)

10. Anthranilate phosphoribosyltransferase, EC 2.4.2.18
   Anthranilate + 5-Phospho-alpha-D-ribose 1-diphosphate → Diphosphate + N-(5-Phospho-D-ribosyl)anthranilate  (cytosol)
   Genes: k141_32_24 or k141_32_25 or k141_32_26

11. Phosphoribosylanthranilate isomerase (irreversible), EC 5.3.1.24
   N-(5-Phospho-D-ribosyl)anthranilate → 1-(2-Carboxyphenylamino)-1-deoxy-D-ribulose 5-phosphate  (cytosol)
   Genes: k141_129_121 or k141_32_27 or k141_32_28

12. Indole-3-glycerol-phosphate synthase, EC 4.1.1.48
   1-(2-Carboxyphenylamino)-1-deoxy-D-ribulose 5-phosphate + H+ → C'-(3-Indolyl)-glycerol 3-phosphate + CO2 + H2O  (cytosol)
   Genes: k141_32_25 or k141_32_27 or k141_32_28

13. Tryptophan synthase (indoleglycerol phosphate), EC 4.2.1.20
   C'-(3-Indolyl)-glycerol 3-phosphate + L-Serine → Glyceraldehyde 3-phosphate + H2O + L-Tryptophan  (cytosol)
   Genes: k141_32_23 or k141_32_29 or (k141_32_23 and k141_32_29) or (k141_32_29 and k141_41_47) or (k141_32_23 and k141_32_29 and k141_41_47)

14. Tryptophan synthase (indoleglycerol phosphate), EC 4.1.2.8, 4.2.1.20
   C'-(3-Indolyl)-glycerol 3-phosphate → Glyceraldehyde 3-phosphate + Indole  (cytosol)
   Genes: k141_32_23 or k141_32_29 or (k141_32_23 and k141_32_29)

15. Tryptophan synthase (indole), EC 4.2.1.122, 4.2.1.20
   Indole + L-Serine → H2O + L-Tryptophan  (cytosol)
   Genes: k141_32_23 or k141_41_47 or (k141_32_23 and k141_32_29)

16. Phenylalanine transaminase, EC 2.6.1.1, 2.6.1.5, 2.6.1.57, 2.6.1.9
   2-Oxoglutarate + L-Phenylalanine ⇌ L-Glutamate + Phenylpyruvate  (cytosol)
   Genes: k141_101_16 or k141_129_130 or k141_139_124 or k141_61_28

17. Tyrosine transaminase, EC 2.6.1.1, 2.6.1.5, 2.6.1.57, 2.6.1.9
   2-Oxoglutarate + L-Tyrosine ⇌ 3-(4-Hydroxyphenyl)pyruvate + L-Glutamate  (cytosol)
   Genes: k141_101_16 or k141_129_130 or k141_61_28

18. Tyrosine transaminase  irreversible, EC 2.6.1.1, 2.6.1.5, 2.6.1.57, 2.6.1.9
   3-(4-Hydroxyphenyl)pyruvate + L-Glutamate → 2-Oxoglutarate + L-Tyrosine  (cytosol)
   Genes: k141_101_16 or k141_139_124 or k141_61_28

19. Chorismate mutase, EC 5.4.99.5
   Chorismate → Prephenate  (cytosol)
   Genes: k141_113_21 or k141_136_5 or k141_136_7

20. Prephenate dehydratase, EC 4.2.1.51, 4.2.1.91
   H+ + Prephenate → CO2 + H2O + Phenylpyruvate  (cytosol)
   Genes: k141_136_5 or k141_136_7

Subsystem: Tyrosine, Tryptophan, and Phenylalanine Metabolism